# Homologous recombination - Streptococcus pyogenes MGAS8232 (serotype M18)
KEGG pathway spm03440
Organism: Streptococcus pyogenes MGAS8232 (serotype M18) (Prokaryotes > Bacteria > Bacilli > Streptococcus)
Projected from a reference pathway through KEGG orthologs, so not all of it need apply to this organism.
Class: Genetic Information Processing > Replication and repair

Homologous recombination (HR) is essential for the accurate repair of DNA double-strand breaks (DSBs), potentially lethal lesions. HR takes place in the late S-G2 phase of the cell cycle and involves the generation of a single-stranded region of DNA, followed by strand invasion, formation of a Holliday junction, DNA synthesis using the intact strand as a template, branch migration and resolution. It is investigated that RecA/Rad51 family proteins play a central role. The breast cancer susceptibility protein Brca2 and the RecQ helicase BLM (Bloom syndrome mutated) are tumor suppressors that maintain genome integrity, at least in part, through HR.

## Genes
- recJ (spyM18_0983): putative single-strand DNA-specific exonuclease [K07462; EC 3.1.-.-]
- ssb (spyM18_1795): putative single strand binding protein [K03111]
- ssb (spyM18_0359): putative single strand binding protein [K03111]
- ssb (spyM18_1896): putative single strand binding protein [K03111]
- ssb (spyM18_0120): putative single-strand binding protein [K03111]
- recF (spyM18_2242): recF protein [K03629]
- spyM18_0022: conserved hypothetical protein [K03584]
- recR (spyM18_1432): putative recombination protein [K06187]
- recA (spyM18_2174): recombination protein [K03553]
- spyM18_0184: DNA-directed DNA polymerase I [K02335; EC 2.7.7.7]
- ruvA (spyM18_2177): putative Holliday junction DNA helicase [K03550]
- ruvB (spyM18_0039): putative Holliday junction DNA helicase, subunit B [K03551; EC 5.6.2.4]
- recG (spyM18_1857): putative ATP-dependent DNA helicase [K03655; EC 5.6.2.4]
- spyM18_1908: putative exodeoxyribonuclease V (alpha subunit) [K03581; EC 3.1.11.5]
- dnaE (spyM18_1232): DNA polymerase III alpha subunit [K02337; EC 2.7.7.7]
- dnaE (spyM18_2028): DNA polymerase III alpha chain [K03763; EC 2.7.7.7]
- dnaN (spyM18_0002): beta subunit of DNA polymerase III [K02338; EC 2.7.7.7]
- dnaX (spyM18_1376): DNA polymerase III gamma/tau subunits [K02343; EC 2.7.7.7]
- spyM18_1415: DNA polymerase III delta subunit [K02340; EC 2.7.7.7]
- spyM18_0450: putative DNA polymerase III delta subunit [K02341; EC 2.7.7.7]
- spyM18_1928: putative DNA polymerase III epsilon subunit [K02342; EC 2.7.7.7]
- priA (spyM18_1639): putative primosomal replication factor Y [K04066; EC 5.6.2.4]
